AGORA2 Bacteroides vulgatus ERR2230079: Fatty acid synthesis
Organism: Bacteroides vulgatus ERR2230079
110 reactions and 15 genes.

reaction | equation | compartment | EC | gene rule | PMID
10-methyl-trans-undec-2-enoyl-ACPNAD+ oxidoreductase (A-specific) | 10-methyl-trans-undec-2-enoyl-ACP + H+ + NADH => 10-methyl-undecanoyl-ACP + NAD+ | cytosol | 1.3.1.9 | ERR2230079.contigs.RAST.CDS.426 | -
10-methyl-undecanoyl-ACPmalonyl-[acyl-carrier-protein] C-acyltransferase (decarboxylating) | 10-methyl-undecanoyl-ACP + H+ + Malonyl-[acyl-carrier protein] => 12-methyl-3-oxo-tridecanoyl-ACP + acyl carrier protein + CO2 | cytosol | 2.3.1.41 | (ERR2230079.contigs.RAST.CDS.4382 or ERR2230079.contigs.RAST.CDS.3896 or ERR2230079.contigs.RAST.CDS.3898) and (ERR2230079.contigs.RAST.CDS.2452 or ERR2230079.contigs.RAST.CDS.62) | -
12-methyl-3-oxo-tridecanoyl-ACPNADP+ oxidoreductase | 12-methyl-3-oxo-tridecanoyl-ACP + H+ + NADPH <=> 12-methyl-3-hydroxy-tridecanoyl-ACP + NADP+ | cytosol | 1.1.1.100 | ERR2230079.contigs.RAST.CDS.3895 or ERR2230079.contigs.RAST.CDS.3069 | -
Fatty-acyl-ACP synthase (n-C14:0ACP), reversed | acyl carrier protein + CO2 + H2O + Myristoyl-ACP (n-C14:0ACP) + 2 NADP+ => Dodecanoyl-ACP (n-C12:0ACP) + 3 H+ + Malonyl-[acyl-carrier protein] + 2 NADPH | cytosol | - | - | -
3-oxoacyl-[acyl-carrier-protein] synthase (n-C14:0) | Dodecanoyl-ACP (n-C12:0ACP) + H+ + Malonyl-[acyl-carrier protein] => 3-Oxotetradecanoyl-[acyl-carrier protein] + acyl carrier protein + CO2 | cytosol | 2.3.1.41 | ((ERR2230079.contigs.RAST.CDS.4382 or ERR2230079.contigs.RAST.CDS.3898 or ERR2230079.contigs.RAST.CDS.3896) and (ERR2230079.contigs.RAST.CDS.2452 or ERR2230079.contigs.RAST.CDS.62)) or ERR2230079.contigs.RAST.CDS.3904 | -
3-oxoacyl-[acyl-carrier-protein] reductase (n-C14:0) | 3-Oxotetradecanoyl-[acyl-carrier protein] + H+ + NADPH <=> (R)-3-Hydroxytetradecanoyl-[acyl-carrier protein] + NADP+ | cytosol | 1.1.1.100 | ERR2230079.contigs.RAST.CDS.3069 or ERR2230079.contigs.RAST.CDS.3895 | -
3-hydroxyacyl-[acyl-carrier-protein] dehydratase (n-C14:0) | (R)-3-Hydroxytetradecanoyl-[acyl-carrier protein] => H2O + trans-Tetradec-2-enoyl-[acyl-carrier protein] | cytosol | 4.2.1.59 | - | -
enoyl-[acyl-carrier-protein] reductase (NADH) (n-C14:0) | H+ + NADH + trans-Tetradec-2-enoyl-[acyl-carrier protein] => Myristoyl-ACP (n-C14:0ACP) + NAD+ | cytosol | 1.3.1.9 | ERR2230079.contigs.RAST.CDS.426 | -
3-oxoacyl-[acyl-carrier-protein] synthase (n-C16:0) | H+ + Malonyl-[acyl-carrier protein] + Myristoyl-ACP (n-C14:0ACP) => 3-Oxohexadecanoyl-[acyl-carrier protein] + acyl carrier protein + CO2 | cytosol | 2.3.1.41 | ((ERR2230079.contigs.RAST.CDS.4382 or ERR2230079.contigs.RAST.CDS.3896 or ERR2230079.contigs.RAST.CDS.3898) and (ERR2230079.contigs.RAST.CDS.62 or ERR2230079.contigs.RAST.CDS.2452)) or ERR2230079.contigs.RAST.CDS.3904 | -
3-oxoacyl-[acyl-carrier-protein] reductase (n-C16:0) | 3-Oxohexadecanoyl-[acyl-carrier protein] + H+ + NADPH <=> R-3-hydroxypalmitoyl-[acyl-carrier protein] + NADP+ | cytosol | 1.1.1.100 | ERR2230079.contigs.RAST.CDS.3069 or ERR2230079.contigs.RAST.CDS.3895 | -
3-hydroxyacyl-[acyl-carrier-protein] dehydratase (n-C16:0) | R-3-hydroxypalmitoyl-[acyl-carrier protein] => H2O + trans-Hexadec-2-enoyl-[acyl-carrier protein] | cytosol | 4.2.1.59 | - | -
enoyl-[acyl-carrier-protein] reductase (NADH) (n-C16:0) | H+ + NADH + trans-Hexadec-2-enoyl-[acyl-carrier protein] => NAD+ + Palmitoyl-ACP (n-C16:0ACP) | cytosol | 1.3.1.9 | ERR2230079.contigs.RAST.CDS.426 | -
3-oxoacyl-[acyl-carrier-protein] synthase (n-C18:0) | H+ + Malonyl-[acyl-carrier protein] + Palmitoyl-ACP (n-C16:0ACP) => 3-Oxooctadecanoyl-[acyl-carrier protein] + acyl carrier protein + CO2 | cytosol | 2.3.1.41 | (ERR2230079.contigs.RAST.CDS.3898 or ERR2230079.contigs.RAST.CDS.3896 or ERR2230079.contigs.RAST.CDS.4382) and (ERR2230079.contigs.RAST.CDS.2452 or ERR2230079.contigs.RAST.CDS.62) | -
3-oxoacyl-[acyl-carrier-protein] reductase (n-C18:0) | 3-Oxooctadecanoyl-[acyl-carrier protein] + H+ + NADPH <=> (R)-3-Hydroxyoctadecanoyl-[acyl-carrier protein] + NADP+ | cytosol | 1.1.1.100 | ERR2230079.contigs.RAST.CDS.3895 or ERR2230079.contigs.RAST.CDS.3069 | -
3-hydroxyacyl-[acyl-carrier-protein] dehydratase (n-C18:0) | (R)-3-Hydroxyoctadecanoyl-[acyl-carrier protein] => H2O + trans-octadec-2-enoyl-[acyl-carrier protein] | cytosol | 4.2.1.59 | - | -
enoyl-[acyl-carrier-protein] reductase (NADH) (n-C18:0) | H+ + NADH + trans-octadec-2-enoyl-[acyl-carrier protein] => NAD+ + Octadecanoyl-ACP (n-C18:0ACP) | cytosol | 1.3.1.9 | ERR2230079.contigs.RAST.CDS.426 | -
3-oxoacyl-[acyl-carrier-protein] synthase (n-C10:0) | H+ + Malonyl-[acyl-carrier protein] + Octanoyl-ACP (n-C8:0ACP) => 3-Oxodecanoyl-[acyl-carrier protein] + acyl carrier protein + CO2 | cytosol | 2.3.1.41 | ((ERR2230079.contigs.RAST.CDS.2452 or ERR2230079.contigs.RAST.CDS.62) and (ERR2230079.contigs.RAST.CDS.4382 or ERR2230079.contigs.RAST.CDS.3896 or ERR2230079.contigs.RAST.CDS.3898)) or ERR2230079.contigs.RAST.CDS.3904 | -
3-oxoacyl-[acyl-carrier-protein] reductase (n-C10:0) | 3-Oxodecanoyl-[acyl-carrier protein] + H+ + NADPH <=> (R)-3-Hydroxydecanoyl-[acyl-carrier protein] + NADP+ | cytosol | 1.1.1.100 | ERR2230079.contigs.RAST.CDS.3895 or ERR2230079.contigs.RAST.CDS.3069 | -
3-hydroxyacyl-[acyl-carrier-protein] dehydratase (n-C10:0) | (R)-3-Hydroxydecanoyl-[acyl-carrier protein] => H2O + trans-Dec-2-enoyl-[acyl-carrier protein] | cytosol | 4.2.1.59 | - | -
enoyl-[acyl-carrier-protein] reductase (NADH) (n-C10:0) | H+ + NADH + trans-Dec-2-enoyl-[acyl-carrier protein] => Decanoyl-ACP (n-C10:0ACP) + NAD+ | cytosol | 1.3.1.9 | ERR2230079.contigs.RAST.CDS.426 | -
3-oxoacyl-[acyl-carrier-protein] synthase (n-C12:0) | Decanoyl-ACP (n-C10:0ACP) + H+ + Malonyl-[acyl-carrier protein] => 3-Oxododecanoyl-[acyl-carrier protein] + acyl carrier protein + CO2 | cytosol | 2.3.1.41 | ((ERR2230079.contigs.RAST.CDS.62 or ERR2230079.contigs.RAST.CDS.2452) and (ERR2230079.contigs.RAST.CDS.4382 or ERR2230079.contigs.RAST.CDS.3896 or ERR2230079.contigs.RAST.CDS.3898)) or ERR2230079.contigs.RAST.CDS.3904 | -
3-oxoacyl-[acyl-carrier-protein] reductase (n-C12:0) | 3-Oxododecanoyl-[acyl-carrier protein] + H+ + NADPH <=> (R)-3-Hydroxydodecanoyl-[acyl-carrier protein] + NADP+ | cytosol | 1.1.1.100 | ERR2230079.contigs.RAST.CDS.3895 or ERR2230079.contigs.RAST.CDS.3069 | -
3-hydroxyacyl-[acyl-carrier-protein] dehydratase (n-C12:0) | (R)-3-Hydroxydodecanoyl-[acyl-carrier protein] => H2O + trans-Dodec-2-enoyl-[acyl-carrier protein] | cytosol | 4.2.1.59 | - | -
enoyl-[acyl-carrier-protein] reductase (NADH) (n-C12:0) | H+ + NADH + trans-Dodec-2-enoyl-[acyl-carrier protein] => Dodecanoyl-ACP (n-C12:0ACP) + NAD+ | cytosol | 1.3.1.9 | ERR2230079.contigs.RAST.CDS.426 | -
10-methyl-dodecanoyl-ACPmalonyl-[acyl-carrier-protein] C-acyltransferase (decarboxylating) | 10-methyl-dodecanoyl-ACP + H+ + Malonyl-[acyl-carrier protein] => 12-methyl-3-oxo-tetra-decanoyl-ACP + acyl carrier protein + CO2 | cytosol | 2.3.1.41 | (ERR2230079.contigs.RAST.CDS.3898 or ERR2230079.contigs.RAST.CDS.3896 or ERR2230079.contigs.RAST.CDS.4382) and (ERR2230079.contigs.RAST.CDS.2452 or ERR2230079.contigs.RAST.CDS.62) | -
12-methyl-3-oxo-tetra-decanoyl-ACPNADP+ oxidoreductase | 12-methyl-3-oxo-tetra-decanoyl-ACP + H+ + NADPH <=> 12-methyl-3-hydroxy-tetra-decanoyl-ACP + NADP+ | cytosol | 1.1.1.100 | ERR2230079.contigs.RAST.CDS.3069 or ERR2230079.contigs.RAST.CDS.3895 | -
12-methyl-3-hydroxy-tetra-decanoyl-ACP hydro-lyase | 12-methyl-3-hydroxy-tetra-decanoyl-ACP => 12-methyl-trans-tetra-dec-2-enoyl-ACP + H2O | cytosol | 4.2.1.59 | - | -
12-methyl-trans-tetra-dec-2-enoyl-ACPNAD+ oxidoreductase (A-specific) | 12-methyl-trans-tetra-dec-2-enoyl-ACP + H+ + NADH => 12-methyl-tetra-decanoyl-ACP + NAD+ | cytosol | 1.3.1.9 | ERR2230079.contigs.RAST.CDS.426 | -
12-methyl-tetra-decanoyl-ACPmalonyl-[acyl-carrier-protein] C-acyltransferase (decarboxylating) | 12-methyl-tetra-decanoyl-ACP + H+ + Malonyl-[acyl-carrier protein] => 14-methyl-3-oxo-hexa-decanoyl-ACP + acyl carrier protein + CO2 | cytosol | 2.3.1.41 | (ERR2230079.contigs.RAST.CDS.3898 or ERR2230079.contigs.RAST.CDS.3896 or ERR2230079.contigs.RAST.CDS.4382) and (ERR2230079.contigs.RAST.CDS.2452 or ERR2230079.contigs.RAST.CDS.62) | -
14-methyl-3-oxo-hexa-decanoyl-ACPNADP+ oxidoreductase | 14-methyl-3-oxo-hexa-decanoyl-ACP + H+ + NADPH <=> 14-methyl-3-hydroxy-hexa-decanoyl-ACP + NADP+ | cytosol | 1.1.1.100 | ERR2230079.contigs.RAST.CDS.3895 or ERR2230079.contigs.RAST.CDS.3069 | -
14-methyl-3-hydroxy-hexa-decanoyl-ACP hydro-lyase | 14-methyl-3-hydroxy-hexa-decanoyl-ACP => 14-methyl-trans-hexa-dec-2-enoyl-ACP + H2O | cytosol | 4.2.1.59 | - | -
14-methyl-trans-hexa-dec-2-enoyl-ACPNAD+ oxidoreductase (A-specific) | 14-methyl-trans-hexa-dec-2-enoyl-ACP + H+ + NADH => 14-methyl-hexa-decanoyl-ACP + NAD+ | cytosol | 1.3.1.9 | ERR2230079.contigs.RAST.CDS.426 | -
11-methyl-dodecanoyl-ACPmalonyl-[acyl-carrier-protein] C-acyltransferase (decarboxylating) | 11-methyl-dodecanoyl-ACP + H+ + Malonyl-[acyl-carrier protein] => 13-methyl-3-oxo-tetra-decanoyl-ACP + acyl carrier protein + CO2 | cytosol | 2.3.1.41 | (ERR2230079.contigs.RAST.CDS.2452 or ERR2230079.contigs.RAST.CDS.62) and (ERR2230079.contigs.RAST.CDS.3898 or ERR2230079.contigs.RAST.CDS.3896 or ERR2230079.contigs.RAST.CDS.4382) | -
13-methyl-3-oxo-tetra-decanoyl-ACPNADP+ oxidoreductase | 13-methyl-3-oxo-tetra-decanoyl-ACP + H+ + NADPH <=> 13-methyl-3-hydroxy-tetra-decanoyl-ACP + NADP+ | cytosol | 1.1.1.100 | ERR2230079.contigs.RAST.CDS.3069 or ERR2230079.contigs.RAST.CDS.3895 | -
13-methyl-3-hydroxy-tetra-decanoyl-ACP hydro-lyase | 13-methyl-3-hydroxy-tetra-decanoyl-ACP => 13-methyl-trans-tetra-dec-2-enoyl-ACP + H2O | cytosol | 4.2.1.59 | - | -
13-methyl-trans-tetra-dec-2-enoyl-ACPNAD+ oxidoreductase (A-specific) | 13-methyl-trans-tetra-dec-2-enoyl-ACP + H+ + NADH => 13-methyl-tetra-decanoyl-ACP + NAD+ | cytosol | 1.3.1.9 | ERR2230079.contigs.RAST.CDS.426 | -
13-methyl-tetra-decanoyl-ACPmalonyl-[acyl-carrier-protein] C-acyltransferase (decarboxylating) | 13-methyl-tetra-decanoyl-ACP + H+ + Malonyl-[acyl-carrier protein] => 15-methyl-3-oxo-hexa-decanoyl-ACP + acyl carrier protein + CO2 | cytosol | 2.3.1.41 | (ERR2230079.contigs.RAST.CDS.62 or ERR2230079.contigs.RAST.CDS.2452) and (ERR2230079.contigs.RAST.CDS.4382 or ERR2230079.contigs.RAST.CDS.3898 or ERR2230079.contigs.RAST.CDS.3896) | -
15-methyl-3-oxo-hexa-decanoyl-ACPNADP+ oxidoreductase | 15-methyl-3-oxo-hexa-decanoyl-ACP + H+ + NADPH <=> 15-methyl-3-hydroxy-hexa-decanoyl-ACP + NADP+ | cytosol | 1.1.1.100 | ERR2230079.contigs.RAST.CDS.3895 or ERR2230079.contigs.RAST.CDS.3069 | -
15-methyl-3-hydroxy-hexa-decanoyl-ACP hydro-lyase | 15-methyl-3-hydroxy-hexa-decanoyl-ACP => 15-methyl-trans-hexa-dec-2-enoyl-ACP + H2O | cytosol | 4.2.1.59 | - | -
15-methyl-trans-hexa-dec-2-enoyl-ACPNAD+ oxidoreductase (A-specific) | 15-methyl-trans-hexa-dec-2-enoyl-ACP + H+ + NADH => 15-methyl-hexa-decanoyl-ACP + NAD+ | cytosol | 1.3.1.9 | ERR2230079.contigs.RAST.CDS.426 | -
12-methyl-tridecanoyl-ACPmalonyl-[acyl-carrier-protein] C-acyltransferase (decarboxylating) | 12-methyl-tridecanoyl-ACP + H+ + Malonyl-[acyl-carrier protein] => 14-methyl-3-oxo-pentadecanoyl-ACP + acyl carrier protein + CO2 | cytosol | 2.3.1.41 | (ERR2230079.contigs.RAST.CDS.2452 or ERR2230079.contigs.RAST.CDS.62) and (ERR2230079.contigs.RAST.CDS.3898 or ERR2230079.contigs.RAST.CDS.3896 or ERR2230079.contigs.RAST.CDS.4382) | -
14-methyl-3-oxo-pentadecanoyl-ACPNADP+ oxidoreductase | 14-methyl-3-oxo-pentadecanoyl-ACP + H+ + NADPH <=> 14-methyl-3-hydroxy-pentadecanoyl-ACP + NADP+ | cytosol | 1.1.1.100 | ERR2230079.contigs.RAST.CDS.3069 or ERR2230079.contigs.RAST.CDS.3895 | -
2-methylpropionyl-ACPmalonyl-[acyl-carrier-protein] C-acyltransferase (decarboxylating) | 2-methylpropionyl-ACP,isobutyryl-ACP + H+ + Malonyl-[acyl-carrier protein] => 4-methyl-3-oxo-pentanoyl-ACP + acyl carrier protein + CO2 | cytosol | 2.3.1.41 | (ERR2230079.contigs.RAST.CDS.4382 or ERR2230079.contigs.RAST.CDS.3898 or ERR2230079.contigs.RAST.CDS.3896) and (ERR2230079.contigs.RAST.CDS.2452 or ERR2230079.contigs.RAST.CDS.62) | -
4-methyl-3-oxo-pentanoyl-ACPNADP+ oxidoreductase | 4-methyl-3-oxo-pentanoyl-ACP + H+ + NADPH <=> 4-methyl-3-hydroxy-pentanoyl-ACP + NADP+ | cytosol | 1.1.1.100 | ERR2230079.contigs.RAST.CDS.3895 or ERR2230079.contigs.RAST.CDS.3069 | -
3-methylbutanoyl-ACPmalonyl-[acyl-carrier-protein] C-acyltransferase (decarboxylating) | 3-methylbutanoyl-ACP,isovaleryl-ACP + H+ + Malonyl-[acyl-carrier protein] => 5-methyl-3-oxo-hexanoyl-ACP + acyl carrier protein + CO2 | cytosol | 2.3.1.41 | (ERR2230079.contigs.RAST.CDS.2452 or ERR2230079.contigs.RAST.CDS.62) and (ERR2230079.contigs.RAST.CDS.4382 or ERR2230079.contigs.RAST.CDS.3896 or ERR2230079.contigs.RAST.CDS.3898) | -
5-methyl-3-oxo-hexanoyl-ACPNADP+ oxidoreductase | 5-methyl-3-oxo-hexanoyl-ACP + H+ + NADPH <=> 5-methyl-3-hydroxy-hexanoyl-ACP + NADP+ | cytosol | 1.1.1.100 | ERR2230079.contigs.RAST.CDS.3895 or ERR2230079.contigs.RAST.CDS.3069 | -
5-methyl-3-hydroxy-hexanoyl-ACP hydro-lyase | 5-methyl-3-hydroxy-hexanoyl-ACP => 5-methyl-trans-hex-2-enoyl-ACP + H2O | cytosol | 4.2.1.59 | - | -
5-methyl-trans-hex-2-enoyl-ACPNAD+ oxidoreductase (A-specific) | 5-methyl-trans-hex-2-enoyl-ACP + H+ + NADH => 5-methyl-hexanoyl-ACP + NAD+ | cytosol | 1.3.1.9 | ERR2230079.contigs.RAST.CDS.426 | -
5-methyl-hexanoyl-ACPmalonyl-[acyl-carrier-protein] C-acyltransferase (decarboxylating) | 5-methyl-hexanoyl-ACP + H+ + Malonyl-[acyl-carrier protein] => 7-methyl-3-oxo-octanoyl-ACP + acyl carrier protein + CO2 | cytosol | 2.3.1.41 | (ERR2230079.contigs.RAST.CDS.2452 or ERR2230079.contigs.RAST.CDS.62) and (ERR2230079.contigs.RAST.CDS.3898 or ERR2230079.contigs.RAST.CDS.3896 or ERR2230079.contigs.RAST.CDS.4382) | -
7-methyl-3-oxo-octanoyl-ACPNADP+ oxidoreductase | 7-methyl-3-oxo-octanoyl-ACP + H+ + NADPH <=> 7-methyl-3-hydroxy-octanoyl-ACP + NADP+ | cytosol | 1.1.1.100 | ERR2230079.contigs.RAST.CDS.3069 or ERR2230079.contigs.RAST.CDS.3895 | -
7-methyl-3-hydroxy-octanoyl-ACP hydro-lyase | 7-methyl-3-hydroxy-octanoyl-ACP => 7-methyl-trans-oct-2-enoyl-ACP + H2O | cytosol | 4.2.1.59 | - | -
7-methyl-trans-oct-2-enoyl-ACPNAD+ oxidoreductase (A-specific) | 7-methyl-trans-oct-2-enoyl-ACP + H+ + NADH => 7-methyl-octanoyl-ACP + NAD+ | cytosol | 1.3.1.9 | ERR2230079.contigs.RAST.CDS.426 | -
7-methyl-octanoyl-ACPmalonyl-[acyl-carrier-protein] C-acyltransferase (decarboxylating) | 7-methyl-octanoyl-ACP + H+ + Malonyl-[acyl-carrier protein] => 9-methyl-3-oxo-decanoyl-ACP + acyl carrier protein + CO2 | cytosol | 2.3.1.41 | (ERR2230079.contigs.RAST.CDS.3898 or ERR2230079.contigs.RAST.CDS.3896 or ERR2230079.contigs.RAST.CDS.4382) and (ERR2230079.contigs.RAST.CDS.2452 or ERR2230079.contigs.RAST.CDS.62) | -
9-methyl-3-oxo-decanoyl-ACPNADP+ oxidoreductase | 9-methyl-3-oxo-decanoyl-ACP + H+ + NADPH <=> 9-methyl-3-hydroxy-decanoyl-ACP + NADP+ | cytosol | 1.1.1.100 | ERR2230079.contigs.RAST.CDS.3069 or ERR2230079.contigs.RAST.CDS.3895 | -
9-methyl-3-hydroxy-decanoyl-ACP hydro-lyase | 9-methyl-3-hydroxy-decanoyl-ACP => 9-methyl-trans-dec-2-enoyl-ACP + H2O | cytosol | 4.2.1.59 | - | -
9-methyl-trans-dec-2-enoyl-ACPNAD+ oxidoreductase (A-specific) | 9-methyl-trans-dec-2-enoyl-ACP + H+ + NADH => 9-methyl-decanoyl-ACP + NAD+ | cytosol | 1.3.1.9 | ERR2230079.contigs.RAST.CDS.426 | -
9-methyl-decanoyl-ACPmalonyl-[acyl-carrier-protein] C-acyltransferase (decarboxylating) | 9-methyl-decanoyl-ACP + H+ + Malonyl-[acyl-carrier protein] => 11-methyl-3-oxo-dodecanoyl-ACP + acyl carrier protein + CO2 | cytosol | 2.3.1.41 | (ERR2230079.contigs.RAST.CDS.4382 or ERR2230079.contigs.RAST.CDS.3898 or ERR2230079.contigs.RAST.CDS.3896) and (ERR2230079.contigs.RAST.CDS.2452 or ERR2230079.contigs.RAST.CDS.62) | -
11-methyl-3-oxo-dodecanoyl-ACPNADP+ oxidoreductase | 11-methyl-3-oxo-dodecanoyl-ACP + H+ + NADPH <=> 11-methyl-3-hydroxy-dodecanoyl-ACP + NADP+ | cytosol | 1.1.1.100 | ERR2230079.contigs.RAST.CDS.3069 or ERR2230079.contigs.RAST.CDS.3895 | -
11-methyl-3-hydroxy-dodecanoyl-ACP hydro-lyase | 11-methyl-3-hydroxy-dodecanoyl-ACP => 11-methyl-trans-dodec-2-enoyl-ACP + H2O | cytosol | 4.2.1.59 | - | -
11-methyl-trans-dodec-2-enoyl-ACPNAD+ oxidoreductase (A-specific) | 11-methyl-trans-dodec-2-enoyl-ACP + H+ + NADH => 11-methyl-dodecanoyl-ACP + NAD+ | cytosol | 1.3.1.9 | ERR2230079.contigs.RAST.CDS.426 | -
4-methyl-3-oxo-hexanoyl-ACPmalonyl-[acyl-carrier-protein] C-acyltransferase (decarboxylating) | 2-methylbutanoyl-ACP,2-methylbutyryl-ACP + H+ + Malonyl-[acyl-carrier protein] => 4-methyl-3-oxo-hexanoyl-ACP + acyl carrier protein + CO2 | cytosol | 2.3.1.41 | (ERR2230079.contigs.RAST.CDS.2452 or ERR2230079.contigs.RAST.CDS.62) and (ERR2230079.contigs.RAST.CDS.3896 or ERR2230079.contigs.RAST.CDS.3898 or ERR2230079.contigs.RAST.CDS.4382) | -
4-methyl-3-oxo-hexanoyl-ACPNADP+ oxidoreductase | 4-methyl-3-oxo-hexanoyl-ACP + H+ + NADPH <=> 4-methyl-3-hydroxy-hexanoyl-ACP + NADP+ | cytosol | 1.1.1.100 | ERR2230079.contigs.RAST.CDS.3895 or ERR2230079.contigs.RAST.CDS.3069 | -
4-methyl-3-hydroxy-hexanoyl-ACP hydro-lyase | 4-methyl-3-hydroxy-hexanoyl-ACP => 4-methyl-trans-hex-2-enoyl-ACP + H2O | cytosol | 4.2.1.59 | - | -
4-methyl-trans-hex-2-enoyl-ACPNAD+ oxidoreductase (A-specific) | 4-methyl-trans-hex-2-enoyl-ACP + H+ + NADH => 4-methyl-hexanoyl-ACP + NAD+ | cytosol | 1.3.1.9 | ERR2230079.contigs.RAST.CDS.426 | -
4-methyl-hexanoyl-ACPmalonyl-[acyl-carrier-protein] C-acyltransferase (decarboxylating) | 4-methyl-hexanoyl-ACP + H+ + Malonyl-[acyl-carrier protein] => 6-methyl-3-oxo-octanoyl-ACP + acyl carrier protein + CO2 | cytosol | 2.3.1.41 | (ERR2230079.contigs.RAST.CDS.2452 or ERR2230079.contigs.RAST.CDS.62) and (ERR2230079.contigs.RAST.CDS.4382 or ERR2230079.contigs.RAST.CDS.3898 or ERR2230079.contigs.RAST.CDS.3896) | -
6-methyl-3-oxo-octanoyl-ACPNADP+ oxidoreductase | 6-methyl-3-oxo-octanoyl-ACP + H+ + NADPH <=> 6-methyl-3-hydroxy-octanoyl-ACP + NADP+ | cytosol | 1.1.1.100 | ERR2230079.contigs.RAST.CDS.3895 or ERR2230079.contigs.RAST.CDS.3069 | -
6-methyl-3-hydroxy-octanoyl-ACP hydro-lyase | 6-methyl-3-hydroxy-octanoyl-ACP => 6-methyl-trans-oct-2-enoyl-ACP + H2O | cytosol | 4.2.1.59 | - | -
6-methyl-trans-oct-2-enoyl-ACPNAD+ oxidoreductase (A-specific) | 6-methyl-trans-oct-2-enoyl-ACP + H+ + NADH => 6-methyl-octanoyl-ACP + NAD+ | cytosol | 1.3.1.9 | ERR2230079.contigs.RAST.CDS.426 | -
6-methyl-octanoyl-ACPmalonyl-[acyl-carrier-protein] C-acyltransferase (decarboxylating) | 6-methyl-octanoyl-ACP + H+ + Malonyl-[acyl-carrier protein] => 8-methyl-3-oxo-decanoyl-ACP + acyl carrier protein + CO2 | cytosol | 2.3.1.41 | (ERR2230079.contigs.RAST.CDS.2452 or ERR2230079.contigs.RAST.CDS.62) and (ERR2230079.contigs.RAST.CDS.3898 or ERR2230079.contigs.RAST.CDS.3896 or ERR2230079.contigs.RAST.CDS.4382) | -
8-methyl-3-oxo-decanoyl-ACPNADP+ oxidoreductase | 8-methyl-3-oxo-decanoyl-ACP + H+ + NADPH <=> 8-methyl-3-hydroxy-decanoyl-ACP + NADP+ | cytosol | 1.1.1.100 | ERR2230079.contigs.RAST.CDS.3069 or ERR2230079.contigs.RAST.CDS.3895 | -
8-methyl-3-hydroxy-decanoyl-ACP hydro-lyase | 8-methyl-3-hydroxy-decanoyl-ACP => 8-methyl-trans-dec-2-enoyl-ACP + H2O | cytosol | 4.2.1.59 | - | -
8-methyl-trans-dec-2-enoyl-ACPNAD+ oxidoreductase (A-specific) | 8-methyl-trans-dec-2-enoyl-ACP + H+ + NADH => 8-methyl-decanoyl-ACP + NAD+ | cytosol | 1.3.1.9 | ERR2230079.contigs.RAST.CDS.426 | -
8-methyl-decanoyl-ACPmalonyl-[acyl-carrier-protein] C-acyltransferase (decarboxylating) | 8-methyl-decanoyl-ACP + H+ + Malonyl-[acyl-carrier protein] => 10-methyl-3-oxo-dodecanoyl-ACP + acyl carrier protein + CO2 | cytosol | 2.3.1.41 | (ERR2230079.contigs.RAST.CDS.62 or ERR2230079.contigs.RAST.CDS.2452) and (ERR2230079.contigs.RAST.CDS.3896 or ERR2230079.contigs.RAST.CDS.3898 or ERR2230079.contigs.RAST.CDS.4382) | -
10-methyl-3-oxo-dodecanoyl-ACPNADP+ oxidoreductase | 10-methyl-3-oxo-dodecanoyl-ACP + H+ + NADPH <=> 10-methyl-3-hydroxy-dodecanoyl-ACP + NADP+ | cytosol | 1.1.1.100 | ERR2230079.contigs.RAST.CDS.3895 or ERR2230079.contigs.RAST.CDS.3069 | -
10-methyl-3-hydroxy-dodecanoyl-ACP hydro-lyase | 10-methyl-3-hydroxy-dodecanoyl-ACP => 10-methyl-trans-dodec-2-enoyl-ACP + H2O | cytosol | 4.2.1.59 | - | -
10-methyl-trans-dodec-2-enoyl-ACPNAD+ oxidoreductase (A-specific) | 10-methyl-trans-dodec-2-enoyl-ACP + H+ + NADH => 10-methyl-dodecanoyl-ACP + NAD+ | cytosol | 1.3.1.9 | ERR2230079.contigs.RAST.CDS.426 | -
4-methyl-pentanoyl-ACPmalonyl-[acyl-carrier-protein] C-acyltransferase (decarboxylating) | 4-methyl-pentanoyl-ACP + H+ + Malonyl-[acyl-carrier protein] => 6-methyl-3-oxo-heptanoyl-ACP + acyl carrier protein + CO2 | cytosol | 2.3.1.41 | (ERR2230079.contigs.RAST.CDS.4382 or ERR2230079.contigs.RAST.CDS.3898 or ERR2230079.contigs.RAST.CDS.3896) and (ERR2230079.contigs.RAST.CDS.62 or ERR2230079.contigs.RAST.CDS.2452) | -
6-methyl-3-oxo-heptanoyl-ACPNADP+ oxidoreductase | 6-methyl-3-oxo-heptanoyl-ACP + H+ + NADPH <=> 6-methyl-3-hydroxy-heptanoyl-ACP + NADP+ | cytosol | 1.1.1.100 | ERR2230079.contigs.RAST.CDS.3069 or ERR2230079.contigs.RAST.CDS.3895 | -
3-oxoacyl-[acyl-carrier-protein] synthase (n-C6:0) | Butyryl-ACP (n-C4:0ACP) + H+ + Malonyl-[acyl-carrier protein] => 3-Oxohexanoyl-[acyl-carrier protein] + acyl carrier protein + CO2 | cytosol | 2.3.1.41 | ((ERR2230079.contigs.RAST.CDS.4382 or ERR2230079.contigs.RAST.CDS.3898 or ERR2230079.contigs.RAST.CDS.3896) and (ERR2230079.contigs.RAST.CDS.2452 or ERR2230079.contigs.RAST.CDS.62)) or ERR2230079.contigs.RAST.CDS.3904 | -
3-oxoacyl-[acyl-carrier-protein] reductase (n-C6:0) | 3-Oxohexanoyl-[acyl-carrier protein] + H+ + NADPH <=> (R)-3-Hydroxyhexanoyl-[acyl-carrier protein] + NADP+ | cytosol | 1.1.1.100 | ERR2230079.contigs.RAST.CDS.3895 or ERR2230079.contigs.RAST.CDS.3069 | -
3-hydroxyacyl-[acyl-carrier-protein] dehydratase (n-C6:0) | (R)-3-Hydroxyhexanoyl-[acyl-carrier protein] => H2O + trans-Hex-2-enoyl-[acyl-carrier protein] | cytosol | 4.2.1.59 | - | -
enoyl-[acyl-carrier-protein] reductase (NADH) (n-C6:0) | H+ + NADH + trans-Hex-2-enoyl-[acyl-carrier protein] => Hexanoyl-ACP (n-C6:0ACP) + NAD+ | cytosol | 1.3.1.9 | ERR2230079.contigs.RAST.CDS.426 | -
3-oxoacyl-[acyl-carrier-protein] synthase (n-C8:0) | H+ + Hexanoyl-ACP (n-C6:0ACP) + Malonyl-[acyl-carrier protein] => 3-Oxooctanoyl-[acyl-carrier protein] + acyl carrier protein + CO2 | cytosol | 2.3.1.41 | ((ERR2230079.contigs.RAST.CDS.3896 or ERR2230079.contigs.RAST.CDS.3898 or ERR2230079.contigs.RAST.CDS.4382) and (ERR2230079.contigs.RAST.CDS.2452 or ERR2230079.contigs.RAST.CDS.62)) or ERR2230079.contigs.RAST.CDS.3904 | -
3-oxoacyl-[acyl-carrier-protein] reductase (n-C8:0) | 3-Oxooctanoyl-[acyl-carrier protein] + H+ + NADPH <=> (R)-3-Hydroxyoctanoyl-[acyl-carrier protein] + NADP+ | cytosol | 1.1.1.100 | ERR2230079.contigs.RAST.CDS.3895 or ERR2230079.contigs.RAST.CDS.3069 | -
3-hydroxyacyl-[acyl-carrier-protein] dehydratase (n-C8:0) | (R)-3-Hydroxyoctanoyl-[acyl-carrier protein] => H2O + trans-Oct-2-enoyl-[acyl-carrier protein] | cytosol | 4.2.1.59 | - | -
enoyl-[acyl-carrier-protein] reductase (NADH) (n-C8:0) | H+ + NADH + trans-Oct-2-enoyl-[acyl-carrier protein] => NAD+ + Octanoyl-ACP (n-C8:0ACP) | cytosol | 1.3.1.9 | ERR2230079.contigs.RAST.CDS.426 | -
6-methyl-heptanoyl-ACPmalonyl-[acyl-carrier-protein] C-acyltransferase (decarboxylating) | 6-methyl-heptanoyl-ACP + H+ + Malonyl-[acyl-carrier protein] => 8-methyl-3-oxo-nonanoyl-ACP + acyl carrier protein + CO2 | cytosol | 2.3.1.41 | (ERR2230079.contigs.RAST.CDS.62 or ERR2230079.contigs.RAST.CDS.2452) and (ERR2230079.contigs.RAST.CDS.4382 or ERR2230079.contigs.RAST.CDS.3896 or ERR2230079.contigs.RAST.CDS.3898) | -
8-methyl-3-oxo-nonanoyl-ACPNADP+ oxidoreductase | 8-methyl-3-oxo-nonanoyl-ACP + H+ + NADPH <=> 8-methyl-3-hydroxy-nonanoyl-ACP + NADP+ | cytosol | 1.1.1.100 | ERR2230079.contigs.RAST.CDS.3895 or ERR2230079.contigs.RAST.CDS.3069 | -
8-methyl-nonanoyl-ACPmalonyl-[acyl-carrier-protein] C-acyltransferase (decarboxylating) | 8-methyl-nonanoyl-ACP + H+ + Malonyl-[acyl-carrier protein] => 10-methyl-3-oxo-undecanoyl-ACP + acyl carrier protein + CO2 | cytosol | 2.3.1.41 | (ERR2230079.contigs.RAST.CDS.2452 or ERR2230079.contigs.RAST.CDS.62) and (ERR2230079.contigs.RAST.CDS.3898 or ERR2230079.contigs.RAST.CDS.3896 or ERR2230079.contigs.RAST.CDS.4382) | -
10-methyl-3-oxo-undecanoyl-ACPNADP+ oxidoreductase | 10-methyl-3-oxo-undecanoyl-ACP + H+ + NADPH <=> 10-methyl-3-hydroxy-undecanoyl-ACP + NADP+ | cytosol | 1.1.1.100 | ERR2230079.contigs.RAST.CDS.3895 or ERR2230079.contigs.RAST.CDS.3069 | -
beta-ketoacyl-ACP synthase | Acetyl-ACP + H+ + Malonyl-[acyl-carrier protein] => acyl carrier protein + Acetoacetyl-ACP + CO2 | cytosol | 2.3.1.41 | ((ERR2230079.contigs.RAST.CDS.2452 or ERR2230079.contigs.RAST.CDS.62) and (ERR2230079.contigs.RAST.CDS.4382 or ERR2230079.contigs.RAST.CDS.3896 or ERR2230079.contigs.RAST.CDS.3898)) or ERR2230079.contigs.RAST.CDS.3904 | -
3-oxoacyl-[acyl-carrier-protein] reductase (n-C4:0) | Acetoacetyl-ACP + H+ + NADPH <=> (3R)-3-Hydroxyacyl-[acyl-carrier protein] + NADP+ | cytosol | 1.1.1.100 | ERR2230079.contigs.RAST.CDS.3069 or ERR2230079.contigs.RAST.CDS.3895 | -
3-hydroxyacyl-[acyl-carrier-protein] dehydratase (n-C4:0) | (3R)-3-Hydroxyacyl-[acyl-carrier protein] => But-2-enoyl-[acyl-carrier protein] + H2O | cytosol | 4.2.1.59 | - | -
enoyl-[acyl-carrier-protein] reductase (NADH) (n-C4:0) | But-2-enoyl-[acyl-carrier protein] + H+ + NADH => Butyryl-ACP (n-C4:0ACP) + NAD+ | cytosol | 1.3.1.9 | ERR2230079.contigs.RAST.CDS.426 | -
12-methyl-trans-tridec-2-enoyl-ACPNAD+ oxidoreductase (A-specific) | 12-methyl-trans-tridec-2-enoyl-ACP + H+ + NADH => 12-methyl-tridecanoyl-ACP + NAD+ | cytosol | 1.3.1.9 | ERR2230079.contigs.RAST.CDS.426 | -
14-methyl-trans-pentadec-2-enoyl-ACPNAD+ oxidoreductase (A-specific) | 14-methyl-trans-pentadec-2-enoyl-ACP + H+ + NADH => 14-methyl-pentadecanoyl-ACP + NAD+ | cytosol | 1.3.1.9 | ERR2230079.contigs.RAST.CDS.426 | -
4-methyl-trans-pent-2-enoyl-ACPNAD+ oxidoreductase (A-specific) | 4-methyl-trans-pent-2-enoyl-ACP + H+ + NADH => 4-methyl-pentanoyl-ACP + NAD+ | cytosol | 1.3.1.9 | ERR2230079.contigs.RAST.CDS.426 | -
6-methyl-trans-hept-2-enoyl-ACPNAD+ oxidoreductase (A-specific) | 6-methyl-trans-hept-2-enoyl-ACP + H+ + NADH => 6-methyl-heptanoyl-ACP + NAD+ | cytosol | 1.3.1.9 | ERR2230079.contigs.RAST.CDS.426 | -
8-methyl-trans-non-2-enoyl-ACPNAD+ oxidoreductase (A-specific) | 8-methyl-trans-non-2-enoyl-ACP + H+ + NADH => 8-methyl-nonanoyl-ACP + NAD+ | cytosol | 1.3.1.9 | ERR2230079.contigs.RAST.CDS.426 | -
Fatty-Acid- Coenzyme A Ligase (Tetradecanoate) | ATP + CoA + tetradecanoate (n-C14:0) => AMP + Diphosphate + Tetradecanoyl-CoA (n-C14:0CoA) | cytosol | 6.2.1.3 | ERR2230079.contigs.RAST.CDS.2654 or ERR2230079.contigs.RAST.CDS.2453 or ERR2230079.contigs.RAST.CDS.3418 or ERR2230079.contigs.RAST.CDS.4178 or ERR2230079.contigs.RAST.CDS.71 or ERR2230079.contigs.RAST.CDS.1589 | -
C160 Fatty Acid Activation | ATP + CoA + Hexadecanoate (n-C16:0) => AMP + Palmitoyl-CoA (n-C16:0CoA) + Diphosphate | cytosol | 6.2.1.3 | ERR2230079.contigs.RAST.CDS.2453 or ERR2230079.contigs.RAST.CDS.2654 or ERR2230079.contigs.RAST.CDS.4178 or ERR2230079.contigs.RAST.CDS.3418 or ERR2230079.contigs.RAST.CDS.71 or ERR2230079.contigs.RAST.CDS.1589 | -
Fatty-Acid- Coenzyme A Ligase (Hexadecenoate) | ATP + CoA + Hexadecenoate (n-C16:1) <=> AMP + Hexadecenoyl-CoA (n-C16:1CoA) + Diphosphate | cytosol | - | ERR2230079.contigs.RAST.CDS.3418 or ERR2230079.contigs.RAST.CDS.4178 or ERR2230079.contigs.RAST.CDS.2453 or ERR2230079.contigs.RAST.CDS.2654 or ERR2230079.contigs.RAST.CDS.1589 or ERR2230079.contigs.RAST.CDS.71 | -
C180 Fatty Acid Activation | ATP + CoA + octadecanoate (n-C18:0) => AMP + Diphosphate + Stearoyl-CoA (n-C18:0CoA) | cytosol | 6.2.1.3 | ERR2230079.contigs.RAST.CDS.3418 or ERR2230079.contigs.RAST.CDS.4178 or ERR2230079.contigs.RAST.CDS.2453 or ERR2230079.contigs.RAST.CDS.2654 or ERR2230079.contigs.RAST.CDS.71 or ERR2230079.contigs.RAST.CDS.1589 | -
C181 Fatty Acid Activation | ATP + CoA + octadecenoate (n-C18:1) => AMP + Octadecenoyl-CoA (n-C18:1CoA) + Diphosphate | cytosol | 6.2.1.3 | ERR2230079.contigs.RAST.CDS.2654 or ERR2230079.contigs.RAST.CDS.2453 or ERR2230079.contigs.RAST.CDS.4178 or ERR2230079.contigs.RAST.CDS.3418 or ERR2230079.contigs.RAST.CDS.71 or ERR2230079.contigs.RAST.CDS.1589 | -
fatty-acid--CoA ligase (ANTEISO15) | ATP + CoA + Fatty acid (Anteiso-C15:0) <=> fa4coa,Anteiso-C15:0 CoA Anteisopentadecanoyl-CoA + AMP + Diphosphate | cytosol | 6.2.1.3 | ERR2230079.contigs.RAST.CDS.3418 or ERR2230079.contigs.RAST.CDS.4178 or ERR2230079.contigs.RAST.CDS.2453 or ERR2230079.contigs.RAST.CDS.2654 or ERR2230079.contigs.RAST.CDS.1589 or ERR2230079.contigs.RAST.CDS.71 | -
fatty-acid--CoA ligase (ANTEISO17) | ATP + CoA + Fatty acid (Anteiso-C17:0) <=> fa12coa,Anteiso-C17:0 CoA Anteisoheptadecanoyl-CoA + AMP + Diphosphate | cytosol | 6.2.1.3 | ERR2230079.contigs.RAST.CDS.71 or ERR2230079.contigs.RAST.CDS.1589 or ERR2230079.contigs.RAST.CDS.2654 or ERR2230079.contigs.RAST.CDS.2453 or ERR2230079.contigs.RAST.CDS.3418 or ERR2230079.contigs.RAST.CDS.4178 | -
fatty-acid--CoA ligase (ISO14) | ATP + CoA + Fatty acid (Iso-C14:0) <=> AMP + fa1coa,Iso-C14:0 CoA Isotetradecanoyl-CoA + Diphosphate | cytosol | 6.2.1.3 | ERR2230079.contigs.RAST.CDS.2453 or ERR2230079.contigs.RAST.CDS.2654 or ERR2230079.contigs.RAST.CDS.4178 or ERR2230079.contigs.RAST.CDS.3418 or ERR2230079.contigs.RAST.CDS.1589 or ERR2230079.contigs.RAST.CDS.71 | -
fatty-acid--CoA ligase (ISO15) | ATP + CoA + Fatty acid (Iso-C15:0) <=> AMP + fa3coa,Iso-C15:0 CoA Isopentadecanoyl-CoA + Diphosphate | cytosol | 6.2.1.3 | ERR2230079.contigs.RAST.CDS.3418 or ERR2230079.contigs.RAST.CDS.4178 or ERR2230079.contigs.RAST.CDS.2453 or ERR2230079.contigs.RAST.CDS.2654 or ERR2230079.contigs.RAST.CDS.1589 or ERR2230079.contigs.RAST.CDS.71 | -
fatty-acid--CoA ligase (ISO16) | ATP + CoA + Fatty acid (iso-C16:0) <=> AMP + fa6coa,Iso-C16:0 CoA Isohexadecanoyl-CoA + Diphosphate | cytosol | 6.2.1.3 | ERR2230079.contigs.RAST.CDS.1589 or ERR2230079.contigs.RAST.CDS.71 or ERR2230079.contigs.RAST.CDS.2453 or ERR2230079.contigs.RAST.CDS.2654 or ERR2230079.contigs.RAST.CDS.3418 or ERR2230079.contigs.RAST.CDS.4178 | -
fatty-acid--CoA ligase (ISO17) | ATP + CoA + Fatty acid (Iso-C17:0) <=> AMP + fa11coa, Iso-C17:0 CoA Isoheptadecanoyl-CoA + Diphosphate | cytosol | 6.2.1.3 | ERR2230079.contigs.RAST.CDS.3418 or ERR2230079.contigs.RAST.CDS.4178 or ERR2230079.contigs.RAST.CDS.2654 or ERR2230079.contigs.RAST.CDS.2453 or ERR2230079.contigs.RAST.CDS.71 or ERR2230079.contigs.RAST.CDS.1589 | -